Genome-scale model of Yarrowia lipolytica W29 (Ampholyt/ppa-yli-comparison): genome-scale metabolic model of Yarrowia lipolytica
File iYli21_2.43_glucose.xml in the GitHub repository Ampholyt/ppa-yli-comparison.

The model has 2285 reactions, 1868 metabolites and 1056 genes. Metabolites by compartment: cytosol 718, mitochondria 286, extracellular space 191, peroxisomal 128, endoplasmic reticulum 103, ER-membrane 103, lipid-particle 79, golgi apparatus 64, envelope 49, nucleus 49, mitochondrial-membrane 38, vacuolar 27, vacuoluar-membrane 17, golgi membrane 16.

Subsystems (reactions, genes):
- Exchange: 180, 1
- Transport, extracellular: 160, 157
- Transport, mitochondrion: 118, 27
- Sphingolipid metabolism: 105, 15
- Fatty acid degradation: 95, 20
- Purine metabolism: 86, 56
- Reactions with no subsystem: 78, 45
- Inositol phosphate metabolism: 68, 33
- Pyrimidine metabolism: 65, 29
- Transport, ER membrane: 55, 0
- Transport, peroxisome: 49, 5
- Transport, ER: 48, 0
- Glycerophospholipid metabolism: 46, 30
- Steroid biosynthesis: 41, 21
- Transport, ER to Golgi: 40, 0
- Terpenoid backbone biosynthesis: 34, 9
- Fatty acid elongation: 34, 6
- Fatty acid metabolism: 32, 13
- Glycine, serine and threonine metabolism: 32, 25
- Transport, nucleus: 32, 0
- Arginine and proline metabolism: 31, 34
- Transport, vacuole: 29, 17
- Cysteine and methionine metabolism: 28, 29
- Glycerolipid metabolism: 28, 37
- Transport, lipid particle: 28, 0
- Glycolysis/Gluconeogenesis: 27, 37
- Phenylalanine, tyrosine and tryptophan biosynthesis: 26, 19
- Aminoacyl-tRNA biosynthesis: 26, 27
- Valine, leucine and isoleucine biosynthesis: 24, 13
- Transport, envelope: 24, 1
- Transport, ER membrane to lipid particle: 24, 0
- Nicotinate and nicotinamide metabolism: 19, 15
- Valine, leucine and isoleucine degradation: 19, 15
- Fatty acid biosynthesis: 18, 9
- Citrate cycle (TCA cycle): 17, 23
- Model specific: 16, 0
- Fatty Acid Biosynthesis: 16, 6
- Starch and sucrose metabolism: 15, 25
- Tryptophan metabolism: 15, 14
- Pyruvate metabolism: 14, 16
- Alanine, aspartate and glutamate metabolism: 14, 12
- One carbon pool by folate: 14, 10
- Pentose and glucuronate interconversions: 14, 16
- Glyoxylate and dicarboxylate metabolism: 14, 18
- Amino sugar and nucleotide sugar metabolism: 14, 20
- Folate biosynthesis: 13, 9
- Porphyrin and chlorophyll metabolism: 13, 14
- Pentose phosphate pathway: 13, 12
- Oxidative phosphorylation: 13, 73
- Pantothenate and CoA biosynthesis: 12, 10
- Fructose and mannose metabolism: 12, 11
- Alkane metabolism: 12, 17
- Riboflavin metabolism: 11, 15
- Propanoate metabolism: 11, 10
- N-Glycan biosynthesis: 11, 18
- Glutathione metabolism: 11, 11
- Transport, ER membrane to cell envelope: 11, 0
- Histidine metabolism: 10, 8
- Ubiquinone and other terpenoid-quinone biosynthesis: 10, 10
- Lysine biosynthesis: 9, 10
- Thiamine metabolism: 9, 10
- Transport, mitochondrial membrane: 9, 0
- Vitamin B6 metabolism: 8, 6
- Transport, Golgi membrane: 8, 1
- Sulfur metabolism: 7, 8
- Glycosylphosphatidylinositol (GPI)-anchor biosynthesis: 7, 9
- beta-Alanine metabolism: 7, 11
- Transport, vacuolar membrane: 7, 0
- Transport, ER membrane to vacuolar membrane: 7, 0
- Tyrosine metabolism: 7, 10
- Arachidonic acid metabolism: 6, 1
- Transport, mitochondrion to mitochondrial membrane: 6, 0
- Butanoate metabolism: 5, 3
- Galactose metabolism: 5, 4
- Synthesis and degradation of ketone bodies: 5, 3
- Phenylalanine metabolism: 5, 10
- Transport, Golgi: 5, 0
- Transport, ER membrane to Golgi membrane: 5, 0
- Amino acid metabolism: 5, 0
- Biotin metabolism: 4, 4
- Transport, golgi: 4, 3
- Nitrogen metabolism: 4, 1
- Transport, ER to ER membrane: 4, 0
- Transport, ER membrane to mitochondrial membrane: 4, 0
- Quinone Biosynthesis: 4, 8
- Methane metabolism: 3, 13
- Thioredoxin: 3, 5
- Exchange and demand reactions: 3, 0
- Lysine degradation: 3, 3
- Transport,: 3, 0
- Dicarboxylic acid biosynthesis (C10DCA): 3, 7
- Dicarboxylic acid biosynthesis (C12DCA): 3, 8
- Dicarboxylic acid biosynthesis (C16DCA): 3, 7
- ATPase: 2, 14
- Fatty acid desaturation: 2, 1
- Transport, vacuolar: 2, 3
- Transport, Extracellular: 2, 1
- Other Amino Acid Metabolism: 2, 2
- Tyrosine Tryptophan and Phenylalanine Metabolism: 2, 1
- Transport, Peroxisomal: 2, 0
- Transport: 2, 0
- Maintenance: 1, 1
- Diphtamide biosynthesis: 1, 1
- C5-branched dibasic acid metabolism: 1, 2
- Cysteine and methionine metabolism, one carbon pool by folate: 1, 1
- Carbon metabolism: 1, 1
- Taurine and hypotaurine metabolism: 1, 1
- Polyprenyl biosynthesis: 1, 1
- Transport, ER membrane to nucleus: 1, 0
- Carbohydrate metabolism: 1, 0
- Transport, Endoplasmic reticulum: 1, 0
- Nitrogen Metabolism: 1, 2
- Transport Nuclear: 1, 0
- Pyruvate Metabolism: 1, 1
- D-Limonene synthase: 1, 0

Biomass reaction yeast 5 biomass pseudoreaction: 59.3 H2O_H2O + 0.268 L-glutamate_C5H9NO4 + 0.05 L-methionine_C5H11NO2S + 0.051 AMP_C10H14N5O7P + 0.00359 dAMP_C10H14N5O6P + 0.051 GMP_C10H14N5O8P + 0.05 CMP_C9H14N3O8P + 0.357 L-alanine_C3H7NO2 + 0.268 L-glutamine_C5H10N2O3 + 59.3 ATP_C10H16N5O13P3 + 0.067 UMP_C9H13N2O9P + 0.172 L-aspartate_C4H7NO4 + 0.325 L-glycine_C2H5NO2 + 0.0234 trehalose_C12H22O11 + 0.136 L-arginine_C6H14N4O2 + 0.172 L-asparagine_C4H8N2O3 + 0.254 L-serine_C3H7NO3 + 0.0429 L-cysteine_C3H7NO2S + 0.00243 dCMP_C9H14N3O7P + 0.00243 dGMP_C10H14N5O7P + 0.00359 dTMP_C10H15N2O8P + 0.519 glycogen + 0.075 L-histidine_C6H9N3O2 + 0.172 L-isoleucine_C6H13NO2 + 0.129 L-proline_C5H9NO2 + 0.197 L-threonine_C4H9NO3 + 0.028 L-tryptophan_C11H12N2O2 + 0.25 L-leucine_C6H13NO2 + 0.239 L-lysine_C6H14N2O2 + 0.114 L-phenylalanine_C9H11NO2 + 0.0009 riboflavin_C17H20N4O6 + 0.02 sulphate_H2O4S + 0.0965 L-tyrosine_C9H11NO3 + 0.257 L-valine_C5H11NO2 + 1.14 (1-3)-beta-D-glucan + 0.821 mannan + lipid => 58.7 H+_p+1 + 59.3 phosphate_H3O4P + 59.3 ADP_C10H15N5O10P2 + biomass

Biomass reaction yeast 6 biomass pseudoreaction: 1.1348 (1-6)-beta-D-glucan [envelope] + 59.276 H2O_H2O [cytosol] + 0.046 AMP_C10H14N5O7P [cytosol] + 0.0036 dAMP_C10H14N5O6P [cytosol] + 0.046 GMP_C10H14N5O8P [cytosol] + 0.0447 CMP_C9H14N3O8P [cytosol] + 59.276 ATP_C10H16N5O13P3 [cytosol] + 0.0599 UMP_C9H13N2O9P [cytosol] + 0.4588 Ala-tRNA(Ala)_C13H22NO11PR2(C5H8O6PR)n [cytosol] + 0.0234 trehalose_C12H22O11 [cytosol] + 0.1607 Arg-tRNA(Arg)_C21H33N9O11PR(C5H8O6PR)n [cytosol] + 0.1017 Asn-tRNA(Asn)_C14H23N2O12PR2(C5H8O6PR)n [cytosol] + 0.2975 Asp-tRNA(Asp)_C14H22NO13PR2(C5H8O6PR)n [cytosol] + 0.0066 Cys-tRNA(Cys)_C18H26N6O11PSR(C5H8O6PR)n [cytosol] + 0.0024 dCMP_C9H14N3O7P [cytosol] + 0.0024 dGMP_C10H14N5O7P [cytosol] + 0.0036 dTMP_C10H15N2O8P [cytosol] + 0.5185 glycogen [cytosol] + 0.1054 Gln-tRNA(Gln)_C20H29N7O12PR(C5H8O6PR)n [cytosol] + 0.3018 Glu-tRNA(Glu)_C20H28N6O13PR(C5H8O6PR)n [cytosol] + 0.2904 Gly-tRNA(Gly)_C12H20NO11PR2(C5H8O6PR)n [cytosol] + 0.0663 His-tRNA(His)_C16H24N3O11PR2(C5H8O6PR)n [cytosol] + 0.1927 Ile-tRNA(Ile)_C21H32N6O11PR(C5H8O6PR)n [cytosol] + 0.2964 Leu-tRNA(Leu)_C21H32N6O11PR(C5H8O6PR)n [cytosol] + 0.2862 Lys-tRNA(Lys) [cytosol] + 0.0507 Met-tRNA(Met)_C20H30N6O11PSR(C5H8O6PR)n [cytosol] + 0.1339 Phe-tRNA(Phe)_C19H26NO11PR2(C5H8O6PR)n [cytosol] + 0.1647 Pro-tRNA(Pro)_RC5H8NO [cytosol] + 0.00099 riboflavin_C17H20N4O6 [cytosol] + 0.1854 Ser-tRNA(Ser)_C13H22NO12PR2(C5H8O6PR)n [cytosol] + 0.02 sulphate_H2O4S [cytosol] + 0.1914 Thr-tRNA(Thr)_C14H24NO12PR2(C5H8O6PR)n [cytosol] + 0.0284 Trp-tRNA(Trp)_C26H31N7O11PR(C5H8O6PR)n [cytosol] + 0.102 Tyr-tRNA(Tyr)_RC9H10NO2 [cytosol] + 0.2646 Val-tRNA(Val)_C20H30N6O11PR(C5H8O6PR)n [cytosol] + 1.1348 (1-3)-beta-D-glucan [cytosol] + 0.8079 mannan [cytosol] + lipid [cytosol] => 59.305 H+_p+1 [cytosol] + 58.7 phosphate_H3O4P [cytosol] + 59.276 ADP_C10H15N5O10P2 [cytosol] + 0.4588 tRNA(Ala) [cytosol] + 0.1607 tRNA(Arg) [cytosol] + 0.1017 tRNA(Asn) [cytosol] + 0.2975 tRNA(Asp) [cytosol] + 0.0066 tRNA(Cys) [cytosol] + 0.1054 tRNA(Gln) [cytosol] + 0.3018 tRNA(Glu) [cytosol] + 0.2904 tRNA(Gly) [cytosol] + 0.0663 tRNA(His) [cytosol] + 0.1927 tRNA(Ile) [cytosol] + 0.2964 tRNA(Leu) [cytosol] + 0.2862 tRNA(Lys) [cytosol] + 0.0507 tRNA(Met) [cytosol] + 0.1339 tRNA(Phe) [cytosol] + 0.1647 tRNA(Pro) [cytosol] + 0.1854 tRNA(Ser) [cytosol] + 0.1914 tRNA(Thr) [cytosol] + 0.0284 tRNA(Trp) [cytosol] + 0.102 tRNA(Tyr) [cytosol] + 0.2646 tRNA(Val) [cytosol] + biomass [cytosol]